ftinit_iMiceBrain_prerefined (BaloniLab/iMiceBrain): Ubiquinone synthesis
Organism: Mus musculus
17 reactions and 5 genes.

1. 3  4 hydroxyphenyl  lactate formation (34HPLFM), EC 1.1.1.222, 1.1.1.237
   H+ + NADH + 3-(4-Hydroxyphenyl)Pyruvate -> NAD+ + 3-(4-Hydroxyphenyl)Lactate  (mitochondrion)

2. 4 hydroxycinnamate formation (T4HCINNMFM), EC 4.2.1.-
   3-(4-Hydroxyphenyl)Lactate -> H2O + Trans-4-Coumarate  (mitochondrion)

3. P coumaroyl CoA formation (COUCOAFm), EC 6.2.1.12
   CoA + ATP + Trans-4-Coumarate -> P-Coumaroyl Coenzyme A + AMP + Diphosphate  (mitochondrion)

4. 4 hydroxybenzoyl CoA formation (4HBZCOAFm)
   H2O + CoA + NAD+ + P-Coumaroyl Coenzyme A -> H+ + NADH + 4-Hydroxybenzoyl Coenzyme A + Acetyl Coenzyme A  (mitochondrion)

5. 4 hydroxybenzoate formation (4HBZFm), EC 3.1.2.23
   H2O + 4-Hydroxybenzoyl Coenzyme A -> H+ + CoA + 4-Hydroxybenzoate  (mitochondrion)

6. Hydroxybenzoate Decaprenyltransferase (HBZOPT10m), EC 2.5.1.39
   4-Hydroxybenzoate + All Trans Decaprenyl Diphosphate -> 3-Decaprenyl-4-Hydroxybenzoate + Diphosphate  (mitochondrion)
   Genes: Coq2

7. Hydroxylation of 3-Decaprenyl-4-hydroxybenzoate (NADH) (3DPHBH1)
   H+ + Oxygen + NADH + 3-Decaprenyl-4-Hydroxybenzoate -> H2O + NAD+ + 3-Decaprenyl-4,5-Dihdydroxybenzoate  (mitochondrion)

8. Dihydroxydecaprenylbenzoate methyltransferase (DHDPBMTm)
   3-Decaprenyl-4,5-Dihdydroxybenzoate + S-Adenosyl-L-Methionine -> H+ + S-Adenosyl-L-Homocysteine + 3-Decaprenyl-4-Hydroxy-5-Methoxybenzoate  (mitochondrion)
   Genes: Coq3

9. 3-Decaprenyl-4-hydroxy-5-methoxybenzoate  decarboxylation (DPHMBDCm), EC 4.1.1
   H+ + 3-Decaprenyl-4-Hydroxy-5-Methoxybenzoate -> CO2 + 2-Decaprenyl-6-Methoxyphenol  (mitochondrion)

10. Ubiquinone biosynthesis monooxgenase COQ6 (COQ6m)
   Oxygen + 2-Decaprenyl-6-Methoxyphenol -> H2O + 2-Decaprenyl-6-Methoxy-1,4-Benzoquinone  (mitochondrion)
   Genes: Coq6

11. Ubiquinone biosynthesis methyltransferase COQ5 (COQ5m)
   S-Adenosyl-L-Methionine + 2-Decaprenyl-6-Methoxy-1,4-Benzoquinone -> H+ + S-Adenosyl-L-Homocysteine + 2-Decaprenyl-6-Methoxy-3-Methyl-1,4-Benzoquinone  (mitochondrion)

12. Ubiquinone biosynthesis COQ7 (COQ7m)
   H+ + NADPH + Oxygen + 2-Decaprenyl-6-Methoxy-3-Methyl-1,4-Benzoquinone -> H2O + NADP+ + 2-Decaprenyl-5-Hydroxy-6-Methoxy-3-Methyl-1,4-Benzoquinone  (mitochondrion)
   Genes: Coq7

13. Methyltransferase COQ3 (COQ3m)
   S-Adenosyl-L-Methionine + 2-Decaprenyl-5-Hydroxy-6-Methoxy-3-Methyl-1,4-Benzoquinone -> H+ + S-Adenosyl-L-Homocysteine + Ubiquinone-10  (mitochondrion)
   Genes: Coq3

14. HMR 6907 (HMR_6907)
   3 H+ + NADPH + Oxygen + 2-Decaprenyl-6-Methoxyphenol -> H2O + NADP+ + 2-Methoxy-6-All Trans-Decaprenyl-2-Methoxy-1,4-Benzoquinol  (mitochondrion)
   Genes: Coq6

15. 2-Methoxy-6-Polyprenyl-1, 4-Benzoquinol Methylase (HMR_6908)
   S-Adenosyl-L-Methionine + 2-Methoxy-6-All Trans-Decaprenyl-2-Methoxy-1,4-Benzoquinol -> H+ + S-Adenosyl-L-Homocysteine + 6-Methoxy-3-Methyl-2-All-Trans-Decaprenyl-1,4-Benzoquinol  (mitochondrion)
   Genes: Coq5

16. HMR 6909 (HMR_6909)
   H+ + NADPH + Oxygen + 6-Methoxy-3-Methyl-2-All-Trans-Decaprenyl-1,4-Benzoquinol -> H2O + NADP+ + 3-Demethylubiquinol-10  (mitochondrion)
   Genes: Coq7

17. 3-Demethylubiquinol 3-O-Methyltransferase (HMR_6910)
   S-Adenosyl-L-Methionine + 3-Demethylubiquinol-10 -> 3 H+ + S-Adenosyl-L-Homocysteine + Ubiquinol-10  (mitochondrion)
   Genes: Coq3

Genes: Coq3, Coq6, Coq7, Coq2, Coq5